Beta-alanine metabolism in Enterococcus faecium E1636
Subsystem of AGORA2 Enterococcus faecium E1636, a genome-scale metabolic model of Enterococcus faecium E1636, version 2.01. It holds 4 reactions and 11 genes.

1. Aminobutyraldehyde Dehydrogenase, EC 1.2.1.-, 1.2.1.19, 1.2.1.3
   4-Aminobutanal + Water + Nicotinamide adenine dinucleotide => 4-Aminobutanoate + 2 proton + Nicotinamide adenine dinucleotide - reduced  (cytosol)
   Genes: EFME1636_RS07125 or E6A31_RS02070

2. Aspartate 1-Decarboxylase, EC 4.1.1.11, 4.1.1.15
   L-aspartate + proton => beta-alanine + Carbon dioxide  (cytosol)
   Genes: 544875.4.622.peg

3. N-(D-1-carboxyethyl)-beta-alanine:NAD+ oxidoreductase(beta-alanine-forming)
   beta-Alanopine + Water + Nicotinamide adenine dinucleotide <=> beta-alanine + proton + Nicotinamide adenine dinucleotide - reduced + Pyruvate  (cytosol)
   Genes: E6A31_RS05200 or EFME1636_RS11730 or WP_002293712.1 or EFME1636_RS05575 or EFME1636_RS08300 or E6A31_RS08025

4. N-Acetyl-beta-alanine amidohydrolase
   Water + N-Acetyl-beta-alanine <=> Acetate + beta-alanine  (cytosol)
   Genes: EFME1636_RS16255 or nagA

Genes: EFME1636_RS07125, E6A31_RS02070, 544875.4.622.peg, E6A31_RS05200, EFME1636_RS11730, WP_002293712.1, EFME1636_RS05575, EFME1636_RS08300, E6A31_RS08025, EFME1636_RS16255, nagA